N-glycan degradation in Bacillus mycoides CER074
Subsystem of AGORA2 Bacillus mycoides CER074, a genome-scale metabolic model of Bacillus mycoides CER074, version 2.01. It holds 5 reactions and 4 genes.

1. CMP-N-acetylneuraminate:alpha-N-acetylneuraminyl-2,3-beta-D-galactoside alpha-2,8-N-acetylneuraminyltransferase (ANANBGANANT)
   CMP-N-acetyl-beta-neuraminate(2-) + alpha-N-acetylneuraminosyl-(2->3)-beta-D-galactosyl-(1->4)-beta-D-glucosylceramide(1-) ⇌ CMP + GD3 + H+  (cytosol)
   Genes: IEY_RS06805

2. CMP-N-acetylneuraminate:alpha-N-acetylneuraminyl-2,3-beta-D-galactoside alpha-2,8-N-acetylneuraminyltransferase (ANANGAANT)
   alpha-N-Acetylneuraminyl-2,3-beta-D-galactosyl-R + CMP-N-acetyl-beta-neuraminate(2-) ⇌ alpha-N-Acetylneuraminyl-2,8-alpha-N-acetylneuraminyl-2,3-beta-D- galactosyl-R + CMP + H+  (cytosol)
   Genes: IEY_RS06805

3. Acylneuraminyl hydrolase (ANH)
   N-acetylneuraminate + GT1b ⇌ GQ1 + H2O  (cytosol)
   Genes: IEY_RS22425 or IEY_RS09155

4. Acylneuraminyl hydrolase (ANMNLH)
   N-acetylneuraminate + D-galactosyl-N-acylsphingosine + H+ ⇌ N-Acetylneuraminyl-Galactosylceramide + H2O  (cytosol)
   Genes: IEY_RS22425 or IEY_RS09155

5. D-Galactosyl-N-acetyl-D-galactosaminyl-(N-acetylneuraminyl)-D- galactosyl-D-glucosylceramide galactohydrolase (GAGDGGCGH)
   ganglioside GM1 + H2O ⇌ N-Acetyl-D-galactosaminyl-1,4-beta-N-acetylneuraminyl-2,3-alpha-D- galactosyl-1,4-beta-D-glucosylceramide + D-Galactose  (cytosol)
   Genes: IEY_RS25560

Genes: IEY_RS06805, IEY_RS22425, IEY_RS09155, IEY_RS25560